Cardiolipin Biosynthesis CL(14:0/a-17:0/18:2(9Z,11Z)/i-20:0) (PW204435)

Organism: Homo sapiens
Category: Metabolic

Description:
Cardiolipin (CL) is an important component of the inner mitochondrial membrane where it constitutes about 20% of the total lipid composition. It is essential for the optimal function of numerous enzymes that are involved in mitochondrial energy metabolism (Wikipedia). Cardiolipin biosynthesis occurs mainly in the mitochondria, but there also exists an alternative synthesis route for CDP-diacylglycerol that takes place in the endoplasmic reticulum. This second route may supplement this pathway. All membrane-localized enzymes are coloured dark green in the image. First, dihydroxyacetone phosphate (or glycerone phosphate) from glycolysis is used by the cytosolic enzyme glycerol-3-phosphate dehydrogenase [NAD(+)] to synthesize sn-glycerol 3-phosphate. Second, the mitochondrial outer membrane enzyme glycerol-3-phosphate acyltransferase esterifies an acyl-group to the sn-1 position of sn-glycerol 3-phosphate to form 1-acyl-sn-glycerol 3-phosphate (lysophosphatidic acid or LPA). Third, the enzyme 1-acyl-sn-glycerol-3-phosphate acyltransferase converts LPA into phosphatidic acid (PA or 1,2-diacyl-sn-glycerol 3-phosphate) by esterifying an acyl-group to the sn-2 position of the glycerol backbone. PA is then transferred to the inner mitochondrial membrane to continue cardiolipin synthesis. Fourth, magnesium-dependent phosphatidate cytidylyltransferase catalyzes the conversion of PA into CDP-diacylglycerol. Fifth, CDP-diacylglycerol--glycerol-3-phosphate 3-phosphatidyltransferase synthesizes phosphatidylglycerophosphate (PGP). Sixth, phosphatidylglycerophosphatase and protein-tyrosine phosphatase dephosphorylates PGP to form phosphatidylglycerol (PG). Last, cardiolipin synthase catalyzes the synthesis of cardiolipin by transferring a phosphatidyl group from a second CDP-diacylglycerol to PG. It requires a divalent metal cation cofactor.

Reactions among these elements:
1. Dihydroxyacetone phosphate + NADH => Glycerol 3-phosphate + NAD; catalysed by Glycerol-3-phosphate dehydrogenase [NAD(+)], cytoplasmic (GPD1)
2. Tetradecanoyl-CoA  + Glycerol 3-phosphate => Coenzyme A + LysoPA(14:0/0:0); catalysed by Glycerol-3-phosphate acyltransferase (GPAM), glycerol-3-phosphate acyltransferase

Proteins:
Glycerol-3-phosphate dehydrogenase [NAD(+)], cytoplasmic (GPD1, P21695); 1-Acyl-sn-glycerol-3-phosphate acyltransferase epsilon (AGPAT5, Q9NUQ2); Phosphatidate cytidylyltransferase 2 (CDS2, O95674); CDP-diacylglycerol--glycerol-3-phosphate 3-phosphatidyltransferase, mitochondrial (PGS1, Q32NB8); Phosphatidylglycerophosphatase and protein-tyrosine phosphatase 1 (PTPMT1, Q8WUK0); Cardiolipin synthase (CRLS1, Q9UJA2); Glycerol-3-phosphate acyltransferase

Genes in the diagram:
GPAM

Metabolites:
Anteisoheptadecanoyl-CoA; CDP-DG(18:2(9Z,11Z)/i-20:0); Coenzyme A; Cytidine monophosphate; Cytidine triphosphate; Dihydroxyacetone phosphate; Glycerol 3-phosphate; Hydrogen Ion; LysoPA(14:0/0:0); NAD; NADH; PG(16:0/16:0); Phosphate; Pyrophosphate; Tetradecanoyl-CoA ; Water

References:
PMID 16678169, PMID 21173190, PMID 22409430, PMID 18238778, PMID 16460752